One subsystem of NP_bin_60_pep (JianfengLiu1/Biohydrogen_GEMs_iMeta), a genome-scale metabolic model of an organism or community that the file does not name: 4 reactions and 3 genes.
The model file names no subsystems; reactions are grouped by the subsystem or pathway that their identifiers have in BiGG, VMH, KEGG or MetaCyc, so a group may be only a fragment of its pathway.

- 2-Oxoglutarate + Coenzyme A + Oxidized ferredoxin -> H+ + CO2 + Reduced ferredoxin + Succinyl-CoA in the cytosol. 2-oxoglutarate synthase (rev) (EC 1.2.7.3), encoded by NP_bin_60_GM001857 and NP_bin_60_GM001858. MetaNetX MNXR102196.
- Dihydrolipoamide + Nicotinamide adenine dinucleotide -> H+ + Lipoamide + Nicotinamide adenine dinucleotide - reduced in the cytosol. Pyruvate dehydrogenase (dihydrolipoamide dehydrogenase) reversible (EC 1.8.1.4), encoded by NP_bin_60_GM001919. Rhea 33059, 33060; KEGG R01698; MetaNetX MNXR100066.
- Fumarate + Menaquinol 6 -> Menaquinone 6 + Succinate in the cytosol. FRD5 (EC 1.3.99.1), no gene assigned. MetaNetX MNXR99640.
- L-Malate + Menaquinone 6 -> Menaquinol 6 + Oxaloacetate in the cytosol. MDH4 (EC 1.1.99.16), no gene assigned.

Genes: NP_bin_60_GM001857, NP_bin_60_GM001858, NP_bin_60_GM001919

Subsystem: TCA cycle